Purine synthesis in Escherichia coli KTE81
Subsystem of AGORA2 Escherichia coli KTE81, a genome-scale metabolic model of Escherichia coli KTE81, version 2.01. It holds 13 reactions and 13 genes.

reaction | equation | compartment | EC | gene rule | PMID
adenylsuccinate lyase | N6-(1,2-Dicarboxyethyl)-AMP ⇌ AMP + Fumarate | cytosol | 4.3.2.2 | (WP_000423742.1 or A1UY_RS13195) or (WP_000423742.1 or A1UY_RS13195) | -
adenylosuccinate lyase | (S)-2-[5-Amino-1-(5-phospho-D-ribosyl)imidazole-4-carboxamido]succinate ⇌ 5-Amino-1-(5-Phospho-D-ribosyl)imidazole-4-carboxamide + Fumarate | cytosol | 4.3.2.2 | (A1UY_RS13195 or WP_000423742.1) or (WP_000423742.1 or A1UY_RS13195) | -
Phosphoribosylaminoimidazolecarboxamide Formyltransferase | 10-Formyltetrahydrofolate + 5-Amino-1-(5-Phospho-D-ribosyl)imidazole-4-carboxamide ⇌ 5-Formamido-1-(5-phospho-D-ribosyl)imidazole-4-carboxamide + 5,6,7,8-Tetrahydrofolate | cytosol | 2.1.2.3 | 1182688.3.235_12.peg | -
IMP Cyclohydrolase | H2O + IMP ⇌ 5-Formamido-1-(5-phospho-D-ribosyl)imidazole-4-carboxamide | cytosol | 2.1.2.3, 3.5.4.10 | 1182688.3.235_12.peg | -
Glutamine Phosphoribosyldiphosphate Amidotransferase | L-glutamine + H2O + 5-Phospho-alpha-D-ribose 1-diphosphate → L-glutamate + Diphosphate + 5-Phospho-beta-D-ribosylamine | cytosol | 2.4.2.14 | 1182688.3.2984.peg | -
phosphoribosylglycinamide synthetase | ATP + Glycine + 5-Phospho-beta-D-ribosylamine → ADP + N1-(5-Phospho-D-ribosyl)glycinamide + H+ + phosphate | cytosol | 6.3.4.13 | 1182688.3.234.peg | -
phosphoribosylglycinamide formyltransferase, irreversible | 10-Formyltetrahydrofolate + N1-(5-Phospho-D-ribosyl)glycinamide → N2-Formyl-N1-(5-phospho-D-ribosyl)glycinamide + H+ + 5,6,7,8-Tetrahydrofolate | cytosol | 2.1.2.2 | 1182688.3.3149_3.peg | -
Phosphoribosylformylglycinamidine Synthase | ATP + N2-Formyl-N1-(5-phospho-D-ribosyl)glycinamide + L-glutamine + H2O → ADP + 2-(Formamido)-N1-(5-phospho-D-ribosyl)acetamidine + L-glutamate + H+ + phosphate | cytosol | 6.3.5.3 | 1182688.3.3223_5_6.peg or 1182688.3.3223_5_6.peg | -
phosphoribosylaminoimidazole synthase | ATP + 2-(Formamido)-N1-(5-phospho-D-ribosyl)acetamidine → ADP + 5-amino-1-(5-phospho-D-ribosyl)imidazole + 2 H+ + phosphate | cytosol | 6.3.3.1 | 1182688.3.3148_8.peg | -
Phosphoribosylaminoimidazole carboxylase | 5-amino-1-(5-phospho-D-ribosyl)imidazole + ATP + Bicarbonate → 5-amino-1-(5-phospho-D-ribosyl)imidazole-4-carboxylate + ADP + H+ + phosphate | cytosol | 4.1.1.21 | 1182688.3.1203_9.peg | -
phosphoribosylaminoimidazolesuccinocarboxamide synthase | 5-amino-1-(5-phospho-D-ribosyl)imidazole-4-carboxylate + L-aspartate + ATP → (S)-2-[5-Amino-1-(5-phospho-D-ribosyl)imidazole-4-carboxamido]succinate + ADP + H+ + phosphate | cytosol | 6.3.2.6 | 1182688.3.3122_10.peg | -
GAR transformylase-T | ATP + Formate + N1-(5-Phospho-D-ribosyl)glycinamide → ADP + N2-Formyl-N1-(5-phospho-D-ribosyl)glycinamide + H+ + phosphate | cytosol | 2.1.2.- | A1UY_RS09940 or WP_000173484.1 | -
Insosine Kinase | ATP + Inosine → ADP + H+ + IMP | cytosol | 2.7.1.73 | A1UY_RS16210 | -